# Cardiolipin Biosynthesis CL(i-12:0/i-13:0/15:0/a-21:0) (SMP0472843)

Organism: Mus musculus
Category: Metabolite Pathway / Metabolic

## Description
Cardiolipin (CL) is an important component of the inner mitochondrial membrane where it constitutes about 20% of the total lipid composition. It is essential for the optimal function of numerous enzymes that are involved in mitochondrial energy metabolism (Wikipedia). Cardiolipin biosynthesis occurs mainly in the mitochondria, but there also exists an alternative synthesis route for CDP-diacylglycerol that takes place in the endoplasmic reticulum. This second route may supplement this pathway. All membrane-localized enzymes are coloured dark green in the image. First, dihydroxyacetone phosphate (or glycerone phosphate) from glycolysis is used by the cytosolic enzyme glycerol-3-phosphate dehydrogenase [NAD(+)] to synthesize sn-glycerol 3-phosphate. Second, the mitochondrial outer membrane enzyme glycerol-3-phosphate acyltransferase esterifies an acyl-group to the sn-1 position of sn-glycerol 3-phosphate to form 1-acyl-sn-glycerol 3-phosphate (lysophosphatidic acid or LPA). Third, the enzyme 1-acyl-sn-glycerol-3-phosphate acyltransferase converts LPA into phosphatidic acid (PA or 1,2-diacyl-sn-glycerol 3-phosphate) by esterifying an acyl-group to the sn-2 position of the glycerol backbone. PA is then transferred to the inner mitochondrial membrane to continue cardiolipin synthesis. Fourth, magnesium-dependent phosphatidate cytidylyltransferase catalyzes the conversion of PA into CDP-diacylglycerol. Fifth, CDP-diacylglycerol--glycerol-3-phosphate 3-phosphatidyltransferase synthesizes phosphatidylglycerophosphate (PGP). Sixth, phosphatidylglycerophosphatase and protein-tyrosine phosphatase dephosphorylates PGP to form phosphatidylglycerol (PG). Last, cardiolipin synthase catalyzes the synthesis of cardiolipin by transferring a phosphatidyl group from a second CDP-diacylglycerol to PG. It requires a divalent metal cation cofactor.

## Proteins
Glycerol-3-phosphate dehydrogenase [NAD(+)], cytoplasmic (Gpd1, P13707); Glycerol-3-phosphate dehydrogenase [NAD(+)], cytoplasmic (Gpd1, Q5DTS5); 1-Acyl-sn-glycerol-3-phosphate acyltransferase epsilon (Agpat5, Q9D1E8); 1-acyl-sn-glycerol-3-phosphate acyltransferase epsilon (Agpat5, Q8CGN6); Phosphatidate cytidylyltransferase 2 (Cds2, Q99L43); Phosphatidate cytidylyltransferase 2 (Cds2, Q6NSU1); CDP-diacylglycerol--glycerol-3-phosphate 3-phosphatidyltransferase, mitochondrial (Pgs1, Q8BHF7); CDP-diacylglycerol--glycerol-3-phosphate 3-phosphatidyltransferase, mitochondrial (Pgs1, Q8R4R7); Phosphatidylglycerophosphatase and protein-tyrosine phosphatase 1 (Ptpmt1, Q66GT5); Phosphatidylglycerophosphatase and protein-tyrosine phosphatase 1 (Ptpmt1, Q9D622); Glycerol-3-phosphate acyltransferase; Cardiolipin synthase

## Genes in the diagram
Gpam, Crls1

## Metabolites
CDP-DG(i-12:0/i-13:0); Coenzyme A; Cytidine monophosphate; Cytidine triphosphate; Dihydroxyacetone phosphate; Glycerol 3-phosphate; Hydrogen Ion; Isododecanoyl-CoA; Isotridecanoyl-CoA; LysoPA(i-12:0/0:0); NAD; NADH; PA(i-12:0/i-13:0); PG(16:0/16:0); PGP(i-12:0/i-13:0); Phosphate; Pyrophosphate; Water

## Reactions among these elements
1. Dihydroxyacetone phosphate + NADH => Glycerol 3-phosphate + NAD; enzyme: Glycerol-3-phosphate dehydrogenase [NAD(+)], cytoplasmic (Gpd1)
2. Isododecanoyl-CoA + Glycerol 3-phosphate => Coenzyme A + LysoPA(i-12:0/0:0); enzyme: Glycerol-3-phosphate acyltransferase
3. LysoPA(i-12:0/0:0) + Isotridecanoyl-CoA => PA(i-12:0/i-13:0) + Coenzyme A; enzyme: 1-Acyl-sn-glycerol-3-phosphate acyltransferase epsilon
4. Cytidine triphosphate + PA(i-12:0/i-13:0) => Pyrophosphate + CDP-DG(i-12:0/i-13:0); enzyme: Phosphatidate cytidylyltransferase 2
5. CDP-DG(i-12:0/i-13:0) + Glycerol 3-phosphate => PGP(i-12:0/i-13:0) + Cytidine monophosphate; enzyme: CDP-diacylglycerol--glycerol-3-phosphate 3-phosphatidyltransferase, mitochondrial

## References
PMID 3027100, PMID 3755721, PMID 3015943, PMID 1721057, PMID 16682971, PMID 16141072